Recon2.v04 (opencobra/cobratoolbox): Androgen and estrogen synthesis and metabolism
Organism: Homo sapiens
57 reactions and 34 genes.

1. RE1582, EC 1.14.13.67
   O2 + H+ + NADPH + Estrone cytosol -> H2O + NADP+ + 4-hydroxyestrone  (cytosol)
   Evidence: PMID 1449532, 9380738

2. RE1629, EC 2.1.1.6
   S-Adenosyl-L-methionine + 4-hydroxyestrone <-> H+ + S-Adenosyl-L-homocysteine + 4-methoxyestrone  (cytosol)
   Evidence: PMID 11559542, 9380738

3. RE1627, EC 2.1.1.6
   S-Adenosyl-L-methionine + 2-Hydroxyestradiol-17beta <-> H+ + S-Adenosyl-L-homocysteine + 2-hydroxy-3-methoxy-17beta-estradiol  (cytosol)
   Evidence: PMID 11559542, 9380738

4. RE1628, EC 2.1.1.6
   S-Adenosyl-L-methionine + 4-hydroxy-17beta-estradiol <-> H+ + S-Adenosyl-L-homocysteine + 4-methoxy-17beta-estradiol  (cytosol)
   Evidence: PMID 11559542, 9380738

5. RE1630, EC 2.1.1.6
   S-Adenosyl-L-methionine + 2-Hydroxyestrone <-> H+ + S-Adenosyl-L-homocysteine + 2-Methoxyestrone  (cytosol)
   Evidence: PMID 11559542, 9380738

6. RE1631, EC 2.1.1.6
   S-Adenosyl-L-methionine + 2-Hydroxyestrone <-> H+ + S-Adenosyl-L-homocysteine + 2-hydroxy-3-methoxyestrone  (cytosol)
   Evidence: PMID 11559542, 9380738

7. RE2386, EC 2.1.1.6
   S-Adenosyl-L-methionine + 2-Hydroxyestradiol-17beta <-> H+ + S-Adenosyl-L-homocysteine + 2-Methoxyestradiol-17beta  (cytosol)
   Evidence: PMID 11559542

8. RE1582, EC 1.14.13.67
   H+ + Estrone cytosol + NADPH + O2 -> H2O + 4-hydroxyestrone + NADP+  (lysosome)
   Evidence: PMID 1449532, 9380738

9. RE1582, EC 1.14.13.67
   O2 + H+ + NADPH + Estrone cytosol -> H2O + NADP+ + 4-hydroxyestrone  (endoplasmic reticulum)
   Genes: CYP3A4
   Evidence: PMID 1449532, 9380738

10. RE1587, EC 1.14.13.67
   O2 + H+ + NADPH + Estrone cytosol -> H2O + NADP+ + 2-Hydroxyestrone  (cytosol)
   Evidence: PMID 1449532, 9380738

11. RE1587, EC 1.14.13.67
   H+ + Estrone cytosol + NADPH + O2 -> H2O + NADP+ + 2-Hydroxyestrone  (lysosome)
   Evidence: PMID 1449532, 9380738

12. RE1587, EC 1.14.13.67
   O2 + H+ + NADPH + Estrone cytosol -> H2O + NADP+ + 2-Hydroxyestrone  (endoplasmic reticulum)
   Genes: CYP3A4
   Evidence: PMID 1449532, 9380738

13. RE1630, EC 2.1.1.6
   S-Adenosyl-L-methionine + 2-Hydroxyestrone <-> S-Adenosyl-L-homocysteine + H+ + 2-Methoxyestrone  (endoplasmic reticulum)
   Evidence: PMID 11559542, 9380738

14. RE1632, EC 1.14.13.67
   O2 + H+ + NADPH + Estradiol c -> H2O + NADP+ + 4-hydroxy-17beta-estradiol  (cytosol)
   Evidence: PMID 1449532, 9380738

15. RE1632, EC 1.14.13.67
   O2 + H+ + NADPH + Estradiol c -> H2O + NADP+ + 4-hydroxy-17beta-estradiol  (endoplasmic reticulum)
   Genes: CYP3A4
   Evidence: PMID 1449532, 9380738

16. RE1635, EC 2.5.1.18
   Reduced glutathione + 17beta-estradiol-2,3-quinone <-> 2-hydroxy-17beta-estradiol-4-S-glutathione  (mitochondrion)
   Genes: (GSTZ1) or (MGST1) or (GSTK1)
   Evidence: PMID 9705753

17. RE1635, EC 2.5.1.18
   Reduced glutathione + 17beta-estradiol-2,3-quinone <-> 2-hydroxy-17beta-estradiol-4-S-glutathione  (endoplasmic reticulum)
   Genes: (MGST3) or (MGST2) or (MGST1)
   Evidence: PMID 9705753

18. RE1635, EC 2.5.1.18
   17beta-estradiol-2,3-quinone + Reduced glutathione <-> 2-hydroxy-17beta-estradiol-4-S-glutathione  (peroxisome)
   Genes: GSTK1
   Evidence: PMID 9705753

19. RE1699
   2 H2O + 3 O2 + estrone-2,3-semiquinone -> 4 H+ + 4 superoxide + estrone-2,3-quinone  (cytosol)
   Evidence: PMID 9380738

20. RE1815, EC 2.5.1.18
   Reduced glutathione + estrone-2,3-quinone <-> 2-hydroxyestrone-1-S-glutathione  (cytosol)
   Evidence: PMID 12119004, 9380738

21. RE2319, EC 2.5.1.18
   Reduced glutathione + estrone-2,3-quinone <-> 2-hydroxyestrone-4-S-glutathione  (cytosol)
   Evidence: PMID 9380738

22. RE1700
   2 H2O + 3 O2 + estrone-3,4-semiquinone -> 4 H+ + 4 superoxide + estrone-3,4-quinone  (cytosol)
   Evidence: PMID 9380738

23. RE1817, EC 2.5.1.18
   Reduced glutathione + estrone-3,4-quinone <-> 4-hydroxyestrone-2-S-glutathione  (cytosol)
   Evidence: PMID 12119004, 9380738

24. RE1701
   2 H2O + 3 O2 + 17beta-estradiol-2,3-semiquinone -> 4 H+ + 4 superoxide + 17beta-estradiol-2,3-quinone  (cytosol)
   Evidence: PMID 9380738

25. RE1635, EC 2.5.1.18
   Reduced glutathione + 17beta-estradiol-2,3-quinone <-> 2-hydroxy-17beta-estradiol-4-S-glutathione  (cytosol)
   Evidence: PMID 9705753

26. RE2318, EC 2.5.1.18
   Reduced glutathione + 17beta-estradiol-2,3-quinone <-> 2-hydroxy-17beta-estradiol-1-S-glutathione  (cytosol)
   Evidence: PMID 9380738

27. RE1702
   2 H2O + 3 O2 + 17beta-estradiol-3,4-semiquinone -> 4 H+ + 4 superoxide + 17beta-estradiol-3,4-quinone  (cytosol)
   Evidence: PMID 9380738

28. RE1816, EC 2.5.1.18
   Reduced glutathione + 17beta-estradiol-3,4-quinone <-> 4-hydroxy-17beta-estradiol-2-S-glutathione  (cytosol)
   Evidence: PMID 12119004, 9380738

29. RE1815, EC 2.5.1.18
   Reduced glutathione + estrone-2,3-quinone <-> 2-hydroxyestrone-1-S-glutathione  (mitochondrion)
   Genes: (GSTZ1) or (MGST1) or (GSTK1)
   Evidence: PMID 12119004, 9380738

30. RE1815, EC 2.5.1.18
   Reduced glutathione + estrone-2,3-quinone <-> 2-hydroxyestrone-1-S-glutathione  (endoplasmic reticulum)
   Genes: (MGST3) or (MGST2) or (MGST1)
   Evidence: PMID 12119004, 9380738

31. RE1815, EC 2.5.1.18
   Reduced glutathione + estrone-2,3-quinone <-> 2-hydroxyestrone-1-S-glutathione  (peroxisome)
   Genes: GSTK1
   Evidence: PMID 12119004, 9380738

32. RE1816, EC 2.5.1.18
   Reduced glutathione + 17beta-estradiol-3,4-quinone <-> 4-hydroxy-17beta-estradiol-2-S-glutathione  (mitochondrion)
   Genes: (GSTZ1) or (MGST1) or (GSTK1)
   Evidence: PMID 12119004, 9380738

33. RE1816, EC 2.5.1.18
   Reduced glutathione + 17beta-estradiol-3,4-quinone <-> 4-hydroxy-17beta-estradiol-2-S-glutathione  (endoplasmic reticulum)
   Genes: (MGST3) or (MGST2) or (MGST1)
   Evidence: PMID 12119004, 9380738

34. RE1816, EC 2.5.1.18
   Reduced glutathione + 17beta-estradiol-3,4-quinone <-> 4-hydroxy-17beta-estradiol-2-S-glutathione  (peroxisome)
   Genes: GSTK1
   Evidence: PMID 12119004, 9380738

35. RE1817, EC 2.5.1.18
   Reduced glutathione + estrone-3,4-quinone <-> 4-hydroxyestrone-2-S-glutathione  (mitochondrion)
   Genes: (GSTZ1) or (MGST1) or (GSTK1)
   Evidence: PMID 12119004, 9380738

36. RE1817, EC 2.5.1.18
   Reduced glutathione + estrone-3,4-quinone <-> 4-hydroxyestrone-2-S-glutathione  (endoplasmic reticulum)
   Genes: (MGST3) or (MGST2) or (MGST1)
   Evidence: PMID 12119004, 9380738

37. RE1817, EC 2.5.1.18
   Reduced glutathione + estrone-3,4-quinone <-> 4-hydroxyestrone-2-S-glutathione  (peroxisome)
   Genes: GSTK1
   Evidence: PMID 12119004, 9380738

38. RE2235, EC 1.14.14.1
   O2 + H+ + NADPH + Estrone cytosol -> H2O + NADP+ + 16alpha-Hydroxyestrone  (cytosol)
   Evidence: PMID 10337002, 12038704

39. RE2235, EC 1.14.14.1
   O2 + H+ + NADPH + Estrone cytosol -> H2O + NADP+ + 16alpha-Hydroxyestrone  (endoplasmic reticulum)
   Genes: (CYP1A1) or (CYP1A2) or (CYP2E1) or (CYP3A4) or (CYP2C8) or (CYP2D6) or (CYP2A6) or (CYP19A1) or (CYP2C9) or (CYP4B1) or (CYP2B6) or (CYP3A5) or (CYP2A7) or (CYP3A7) or (CYP2F1) or (CYP2C18) or (CYP2J2) or (CYP4F8) or (CYP1B1) or (CYP2A13) or (CYP4Z1) or (CYP4X1) or (CYP2S1) or (CYP3A43) or (CYP4F11) or (CYP4F12)
   Evidence: PMID 10337002, 12038704

40. RE2318, EC 2.5.1.18
   Reduced glutathione + 17beta-estradiol-2,3-quinone <-> 2-hydroxy-17beta-estradiol-1-S-glutathione  (mitochondrion)
   Genes: (GSTZ1) or (MGST1) or (GSTK1)
   Evidence: PMID 9380738

41. RE2318, EC 2.5.1.18
   Reduced glutathione + 17beta-estradiol-2,3-quinone <-> 2-hydroxy-17beta-estradiol-1-S-glutathione  (endoplasmic reticulum)
   Genes: (MGST3) or (MGST2) or (MGST1)
   Evidence: PMID 9380738

42. RE2318, EC 2.5.1.18
   17beta-estradiol-2,3-quinone + Reduced glutathione <-> 2-hydroxy-17beta-estradiol-1-S-glutathione  (peroxisome)
   Genes: GSTK1
   Evidence: PMID 9380738

43. RE2319, EC 2.5.1.18
   Reduced glutathione + estrone-2,3-quinone <-> 2-hydroxyestrone-4-S-glutathione  (mitochondrion)
   Genes: (GSTZ1) or (MGST1) or (GSTK1)
   Evidence: PMID 9380738

44. RE2319, EC 2.5.1.18
   Reduced glutathione + estrone-2,3-quinone <-> 2-hydroxyestrone-4-S-glutathione  (endoplasmic reticulum)
   Genes: (MGST3) or (MGST2) or (MGST1)
   Evidence: PMID 9380738

45. RE2319, EC 2.5.1.18
   Reduced glutathione + estrone-2,3-quinone <-> 2-hydroxyestrone-4-S-glutathione  (peroxisome)
   Genes: GSTK1
   Evidence: PMID 9380738

46. RE3013, EC 1.14.14.1
   O2 + H+ + NADPH + Estradiol c -> H2O + NADP+ + 2-Hydroxyestradiol-17beta  (cytosol)
   Evidence: PMID 9380738

47. RE3013, EC 1.14.14.1
   O2 + H+ + NADPH + Estradiol c -> H2O + NADP+ + 2-Hydroxyestradiol-17beta  (endoplasmic reticulum)
   Genes: (CYP1A1) or (CYP1A2) or (CYP2E1) or (CYP3A4) or (CYP2C8) or (CYP2D6) or (CYP2A6) or (CYP19A1) or (CYP2C9) or (CYP4B1) or (CYP2B6) or (CYP3A5) or (CYP2A7) or (CYP3A7) or (CYP2F1) or (CYP2C18) or (CYP2J2) or (CYP4F8) or (CYP1B1) or (CYP2A13) or (CYP4Z1) or (CYP4X1) or (CYP2S1) or (CYP3A43) or (CYP4F11) or (CYP4F12)
   Evidence: PMID 9380738

48. RE3108, EC 1.1.1.50
   NADP+ + 5alpha-androstane-3alpha,17beta-diol <-> H+ + NADPH + 17beta-hydroxy-5alpha-androstan-3-one  (cytosol)
   Evidence: PMID 10487690, 11134149

49. RE3111, EC 1.1.1.145
   H+ + NAD+ + Androst-5-ene-3beta,17beta-diol <-> NADH + 17beta-hydroxy-5alpha-androstan-3-one  (cytosol)
   Evidence: PMID 10487690, 11134149

50. RE3218, EC 3.1.6.2
   H+ + 17beta-hydroxy-5alpha-androstan-3-one + sulfate <-> H2O + 5alpha-Dihydrotestosterone sulfate  (cytosol)
   Genes: STS
   Evidence: PMID 11886493
   Note: IT - fixed proton

51. RE3111, EC 1.1.1.145
   H+ + NAD+ + Androst-5-ene-3beta,17beta-diol <-> NADH + 17beta-hydroxy-5alpha-androstan-3-one  (mitochondrion)
   Genes: (HSD3B1) or (HSD3B2)
   Evidence: PMID 10487690, 11134149

52. RE3111, EC 1.1.1.145
   H+ + NAD+ + Androst-5-ene-3beta,17beta-diol <-> 17beta-hydroxy-5alpha-androstan-3-one + NADH  (endoplasmic reticulum)
   Genes: (HSD3B1) or (HSD3B2)
   Evidence: PMID 10487690, 11134149

53. RE3218, EC 3.1.6.2
   17beta-hydroxy-5alpha-androstan-3-one + H+ + sulfate <-> H2O + 5alpha-Dihydrotestosterone sulfate  (endoplasmic reticulum)
   Genes: STS
   Evidence: PMID 11886493
   Note: IT - fixed proton

54. RE3218, EC 3.1.6.2
   H+ + sulfate + 17beta-hydroxy-5alpha-androstan-3-one <-> H2O + 5alpha-Dihydrotestosterone sulfate  (lysosome)
   Genes: STS
   Evidence: PMID 11886493
   Note: IT - fixed proton

55. RE3220, EC 3.1.6.2
   H+ + androsterone + sulfate <-> H2O + androsterone sulfate  (cytosol)
   Genes: STS
   Evidence: PMID 2969800
   Note: IT - fixed proton

56. RE3220, EC 3.1.6.2
   H+ + sulfate + androsterone <-> H2O + androsterone sulfate  (lysosome)
   Genes: STS
   Evidence: PMID 2969800
   Note: IT - fixed proton

57. RE3220, EC 3.1.6.2
   androsterone + H+ + sulfate <-> H2O + androsterone sulfate  (endoplasmic reticulum)
   Genes: STS
   Evidence: PMID 2969800
   Note: IT - fixed proton

Genes: CYP3A4, GSTZ1, MGST1, GSTK1, MGST3, MGST2, CYP1A1, CYP1A2, CYP2E1, CYP2C8, CYP2D6, CYP2A6, CYP19A1, CYP2C9, CYP4B1, CYP2B6, CYP3A5, CYP2A7, CYP3A7, CYP2F1, CYP2C18, CYP2J2, CYP4F8, CYP1B1, CYP2A13, CYP4Z1, CYP4X1, CYP2S1, CYP3A43, CYP4F11, CYP4F12, HSD3B1, HSD3B2, STS